A KEGG organism pathway
Organism: Hymenobacter sediminicola (Prokaryotes > Bacteria > Bacteroidota > Hymenobacter)
Genes are placed on KEGG's reference pathway by orthology. The organism may not use every step.
Only part of this genome's gene assignments is listed here.

Reaction sequence 1
1) Oxaloacetate + Acetyl-CoA => Citrate. Citrate + CoA <=> Acetyl-CoA + H2O + Oxaloacetate (R00351, EC 2.3.3.1). Catalysed by citrate synthase: H4317_09895.
2) Citrate => Isocitrate. Citrate <=> cis-Aconitate + H2O (R01325, EC 4.2.1.3). Catalysed by aconitate hydratase A / 2-methylisocitrate dehydratase: H4317_13495. Then: Isocitrate <=> cis-Aconitate + H2O (R01900, EC 4.2.1.3). Catalysed by aconitate hydratase A / 2-methylisocitrate dehydratase: H4317_13495. Alternatively: Citrate <=> Isocitrate (R01324, EC 4.2.1.3). Catalysed by aconitate hydratase A / 2-methylisocitrate dehydratase: H4317_13495.
3) Isocitrate => 2-Oxoglutarate. Isocitrate + NADP+ <=> Oxalosuccinate + NADPH + H+ (R01899, EC 1.1.1.42). Catalysed by isocitrate dehydrogenase: H4317_07060, icd (H4317_16050). Then: Oxalosuccinate <=> 2-Oxoglutarate + CO2 (R00268, EC 1.1.1.42). Catalysed by isocitrate dehydrogenase: H4317_07060, icd. Alternatively: Isocitrate + NADP+ <=> 2-Oxoglutarate + CO2 + NADPH + H+ (R00267, EC 1.1.1.42). Catalysed by isocitrate dehydrogenase: H4317_07060, icd. Alternatively: Isocitrate + NAD+ <=> 2-Oxoglutarate + CO2 + NADH + H+ (R00709, EC 1.1.1.41). Catalysed by isocitrate dehydrogenase (NAD+): H4317_18880.

Reaction sequence 2 (genes listed for only part of it)
1) L-Glutamate => N-Acetyl-L-glutamate. Reaction R00259.
2) N-Acetyl-L-glutamate => N-Acetyl-L-glutamate 5-phosphate. ATP + N-Acetyl-L-glutamate <=> ADP + N-Acetyl-L-glutamate 5-phosphate (R02649, EC 2.7.2.8). Catalysed by acetylglutamate kinase: argB (H4317_14025).
3) N-Acetyl-L-glutamate 5-phosphate => N-Acetyl-L-glutamate 5-semialdehyde. N-Acetyl-L-glutamate 5-semialdehyde + Orthophosphate + NADP+ <=> N-Acetyl-L-glutamate 5-phosphate + NADPH + H+ (R03443, EC 1.2.1.38). Catalysed by N-acetyl-gamma-glutamyl-phosphate reductase: H4317_14010.
4) N-Acetyl-L-glutamate 5-semialdehyde => N-Acetylornithine. N-Acetylornithine + 2-Oxoglutarate <=> N-Acetyl-L-glutamate 5-semialdehyde + L-Glutamate (R02283, EC 2.6.1.11). Catalysed by acetylornithine/N-succinyldiaminopimelate aminotransferase: H4317_14005.
5) N-Acetylornithine => L-Ornithine. N-Acetylornithine + H2O <=> Acetate + L-Ornithine (R00669, EC 3.5.1.16). Catalysed by acetylornithine deacetylase: H4317_14030.

Further reactions
3-Methyl-2-oxobutanoic acid <=> L-Valine. L-Valine + 2-Oxoglutarate <=> 3-Methyl-2-oxobutanoic acid + L-Glutamate (R01214, EC 2.6.1.42). Catalysed by branched-chain amino acid aminotransferase: H4317_05310.
(S)-3-Methyl-2-oxopentanoic acid <=> L-Isoleucine. L-Isoleucine + 2-Oxoglutarate <=> (S)-3-Methyl-2-oxopentanoic acid + L-Glutamate (R02199, EC 2.6.1.42). Catalysed by branched-chain amino acid aminotransferase: H4317_05310.
L-Aspartate => 4-Phospho-L-aspartate. ATP + L-Aspartate <=> ADP + 4-Phospho-L-aspartate (R00480, EC 2.7.2.4). Catalysed by aspartate kinase: H4317_10460, H4317_12950.
4-Phospho-L-aspartate => L-Aspartate 4-semialdehyde. L-Aspartate 4-semialdehyde + Orthophosphate + NADP+ <=> 4-Phospho-L-aspartate + NADPH + H+ (R02291, EC 1.2.1.11). Catalysed by aspartate-semialdehyde dehydrogenase: H4317_16890.
Links 2-Oxoglutarate + L-Phenylalanine and L-Glutamate + Phenylpyruvate. L-Phenylalanine + 2-Oxoglutarate <=> Phenylpyruvate + L-Glutamate (R00694, EC 2.6.1.1). Catalysed by aspartate aminotransferase: H4317_07210, H4317_10370, H4317_14140, H4317_16085.
Links 2-Oxoglutarate + L-Tyrosine and L-Glutamate + 3-(4-Hydroxyphenyl)pyruvate. L-Tyrosine + 2-Oxoglutarate <=> 3-(4-Hydroxyphenyl)pyruvate + L-Glutamate (R00734, EC 2.6.1.1). Catalysed by aspartate aminotransferase: H4317_07210, H4317_10370, H4317_14140, H4317_16085.
2-Oxoglutarate => Succinyl-CoA. 2-Oxoglutarate + CoA + NAD+ <=> Succinyl-CoA + CO2 + NADH + H+ (R08549, EC 1.2.1.105). Catalysed by 2-oxoglutarate dehydrogenase E1 component: H4317_01905; dihydrolipoyl dehydrogenase: lpdA (H4317_01970), lpdA (H4317_14050); 2-oxoglutarate dehydrogenase E2 component (dihydrolipoamide succinyltransferase): odhB (H4317_01910), H4317_12155.
2-Oxoadipate => Glutaryl-CoA. 2-Oxoadipate + CoA + NAD+ <=> Glutaryl-CoA + CO2 + NADH + H+ (R01933, EC 1.2.1.-). Catalysed by dihydrolipoyl dehydrogenase: lpdA; 2-oxoglutarate dehydrogenase E2 component (dihydrolipoamide succinyltransferase): odhB, H4317_12155.
Pyruvate => Acetyl-CoA. Pyruvate + CoA + NAD+ <=> Acetyl-CoA + CO2 + NADH + H+ (R00209, EC 1.2.1.104). Catalysed by pyruvate dehydrogenase E1 component subunit alpha: pdhA (H4317_00095); pyruvate dehydrogenase E1 component subunit beta: H4317_11460; dihydrolipoyl dehydrogenase: lpdA; pyruvate dehydrogenase E2 component (dihydrolipoyllysine-residue acetyltransferase): H4317_06740.
3-Methyl-2-oxobutanoic acid => 2-Methylpropanoyl-CoA. 3-Methyl-2-oxobutanoic acid + CoA + NAD+ <=> 2-Methylpropanoyl-CoA + CO2 + NADH + H+ (R01210, EC 1.2.1.25). Catalysed by dihydrolipoyl dehydrogenase: lpdA; 2-oxoisovalerate dehydrogenase E1 component: H4317_01795, H4317_09230.
2-Oxobutanoate <=> (S)-2-Aminobutanoate. (S)-2-Aminobutanoate + 2-Oxoglutarate <=> 2-Oxobutanoate + L-Glutamate (R10991, EC 2.6.1.42). Catalysed by branched-chain amino acid aminotransferase: H4317_05310.
(S)-3-Methyl-2-oxopentanoic acid => (S)-2-Methylbutanoyl-CoA. (S)-3-Methyl-2-oxopentanoic acid + CoA + NAD+ <=> (S)-2-Methylbutanoyl-CoA + CO2 + NADH + H+ (R03171, EC 1.2.1.25). Catalysed by dihydrolipoyl dehydrogenase: lpdA; 2-oxoisovalerate dehydrogenase E1 component: H4317_01795, H4317_09230.
Oxaloacetate <=> L-Aspartate. L-Aspartate + 2-Oxoglutarate <=> Oxaloacetate + L-Glutamate (R00355, EC 2.6.1.1). Catalysed by aspartate aminotransferase: H4317_07210, H4317_10370, H4317_14140, H4317_16085.
4-Methyl-2-oxopentanoate <=> L-Leucine. L-Leucine + 2-Oxoglutarate <=> 4-Methyl-2-oxopentanoate + L-Glutamate (R01090, EC 2.6.1.42). Catalysed by branched-chain amino acid aminotransferase: H4317_05310.
4-Methyl-2-oxopentanoate => 3-Methylbutanoyl-CoA. 4-Methyl-2-oxopentanoate + CoA + NAD+ <=> 3-Methylbutanoyl-CoA + CO2 + NADH + H+ (R01651, EC 1.2.1.25). Catalysed by dihydrolipoyl dehydrogenase: lpdA; 2-oxoisovalerate dehydrogenase E1 component: H4317_01795, H4317_09230.
Links 2-Oxo-5-methylthiopentanoic acid and Homomethionine. 2-Oxo-5-methylthiopentanoic acid + L-Amino acid <=> Homomethionine + 2-Oxo acid (R08622, EC 2.6.1.-). Catalysed by branched-chain amino acid aminotransferase: H4317_05310.
Links 2-Oxo-6-methylthiohexanoic acid and Dihomomethionine. 2-Oxo-6-methylthiohexanoic acid + L-Amino acid <=> Dihomomethionine + 2-Oxo acid (R08626, EC 2.6.1.-). Catalysed by branched-chain amino acid aminotransferase: H4317_05310.

This pathway is 2-Oxocarboxylic acid metabolism - Hymenobacter sediminicola.
KEGG pathway hsk01210
Class: Pathway map

2-Oxocarboxylic acids, also called 2-oxo acids and alpha-keto acids, are the most elementary set of metabolites that includes pyruvate (2-oxopropanoate), 2-oxobutanoate, oxaloacetate (2-oxosuccinate) and 2-oxoglutarate. This diagram illustrates the architecture of chain extension and modification reaction modules for 2-oxocarboxylic acids. The chain extension module RM001 is a tricarboxylic pathway where acetyl-CoA derived carbon is used to extend the chain length by one. The chain modification modules RM002 (including RM032) and RM033, together with a reductive amination step (RC00006 or RC00036), generate basic and branched-chain amino acids, respectively. The modification module RM030 is used in the biosynthesis of glucosinolates, a class of plant secondary metabolites, for conversion to oxime followed by addition of thio-glucose moiety. Furthermore, the chain extension from 2-oxoadipate to 2-oxosuberate is followed by coenzyme B biosynthesis in methonogenic archaea.

Modules complete in this genome
Citrate cycle, first carbon oxidation, oxaloacetate => 2-oxoglutarate (M00010)
Citrate cycle, second carbon oxidation, 2-oxoglutarate => oxaloacetate (M00011)
Pyruvate oxidation, pyruvate => acetyl-CoA (M00307)
